AGORA2 Blautia wexlerae AGR2146: Thiamine metabolism
Organism: Blautia wexlerae AGR2146
9 reactions and 11 genes.

- 5-amino-1-(5-phospho-D-ribosyl)imidazole + Water -> 4-Amino-5-hydroxymethyl-2-methylpyrimidine + glycolaldehyde + 0.5 O2 + hydrogenphosphate in the cytosol. 4-amino-5-hydroxymethyl-2-methylpyrimidine synthetase, encoded by G599_RS0115660.
- 4-Amino-5-hydroxymethyl-2-methylpyrimidine + ATP -> 4-Amino-2-methyl-5-phosphomethylpyrimidine + ADP + proton in the cytosol. hydroxymethylpyrimidine kinase (ATP) (EC 2.7.1.49), encoded by G599_RS0114615.
- 4-Amino-2-methyl-5-phosphomethylpyrimidine + ATP -> 2-Methyl-4-amino-5-hydroxymethylpyrimidine diphosphate + ADP in the cytosol. phosphomethylpyrimidine kinase (EC 2.7.4.7), encoded by G599_RS0114615.
- 2-Methyl-4-amino-5-hydroxymethylpyrimidine diphosphate + 4-Methyl-5-(2-phosphoethyl)-thiazole + proton -> Diphosphate + Thiamin monophosphate in the cytosol. thiamine-phosphate diphosphorylase (EC 2.5.1.3), encoded by G599_RS0114620.
- ATP + Thiamin monophosphate -> ADP + Thiamine diphosphate in the cytosol. thiamine-phosphate kinase (EC 2.7.4.16), encoded by G599_RS0106060.
- 5-amino-1-(5-phospho-D-ribosyl)imidazole + Water + Nicotinamide adenine dinucleotide -> 4-Amino-2-methyl-5-phosphomethylpyrimidine + 2 Formate + 3 proton + Nicotinamide adenine dinucleotide - reduced in the cytosol. 4-amino-2-methyl-5-phosphomethylpyrimidine synthetase, no gene assigned.
- 4-Methyl-5-(2-hydroxyethyl)-thiazole + ATP -> 4-Methyl-5-(2-phosphoethyl)-thiazole + ADP + proton in the cytosol. hydroxyethylthiazole kinase (EC 2.7.1.50), encoded by G599_RS18915.
- ATP + L-cysteine + 1-deoxy-D-xylulose 5-phosphate + L-tyrosine -> 4-Hydroxy-benzyl alcohol + 4-Methyl-5-(2-phosphoethyl)-thiazole + L-alanine + AMP + Carbon dioxide + Water + proton + Diphosphate in the cytosol. thiazole phosphate synthesis, encoded by unknown gene and G599_RS0115720 and unknown gene and G599_RS0115675 and (G599_RS0110825 or G599_RS0108100 or G599_RS0102450) and unknown gene.
- ATP + Thiamin -> AMP + proton + Thiamine diphosphate in the cytosol. Thiamin Pyrophosphokinase (Ec 2.7.6.2), encoded by G599_RS0101005.

Genes: G599_RS0115660, G599_RS18915, G599_RS0114615, G599_RS0115720, G599_RS0115675, G599_RS0110825, G599_RS0108100, G599_RS0102450, G599_RS0101005, G599_RS0106060, G599_RS0114620